One subsystem of SGB_006 (petemeng/metagenomics-best-practices), a genome-scale metabolic model of an organism or community that the file does not name: 3 reactions and 3 genes.

1. Acetyl-CoA:glycine C-acetyltransferase, EC 2.3.1.29
   Acetyl-CoA + Glycine <-> CoA + 2-Amino-acetoacetate  (cytosol)
   Genes: SGB_006__k141_25822_2

2. Acetyl-CoA:glycine C-acetyltransferase, EC 2.3.1.29
   Acetyl-CoA + Glycine <-> CoA + L-2-Amino-acetoacetate  (cytosol)
   Genes: SGB_006__k141_25822_2
   KEGG R00371; MetaNetX MNXR100313

3. L-Threonine:NAD+ oxidoreductase, EC 1.1.1.103
   NAD + L-Threonine -> H+ + NADH + L-2-Amino-acetoacetate  (cytosol)
   Genes: SGB_006__k141_25822_1 or SGB_006__k141_39141_3
   KEGG R01465; MetaNetX MNXR103402

Subsystem: L-threonine degradation II